Glycolysis/gluconeogenesis in Streptococcus pneumoniae NP141
Subsystem of AGORA2 Streptococcus pneumoniae NP141, a genome-scale metabolic model of Streptococcus pneumoniae NP141, version 2.01. It holds 30 reactions and 30 genes.

1. 6-phospho-beta-glucosidase, EC 3.2.1.86
   Water + Salicin 6-phosphate → 2-(Hydroxymethyl)phenol + D-Glucose 6-phosphate  (cytosol)
   Genes: CN74_RS04570 or CN74_RS06835 or CN74_RS07505
   MetaNetX MNXR68225

2. alpha-D-Glucose 6-phosphate ketol-isomerase, EC 5.3.1.9
   D-Glucose 6-phosphate ⇌ beta-D-glucose 6-phosphate  (cytosol)
   Genes: CN74_RS12580
   MetaNetX MNXR69084

3. beta-D-Glucose 6-phosphate ketol-isomerase, EC 5.3.1.9
   beta-D-glucose 6-phosphate ⇌ D-Fructose 6-phosphate  (cytosol)
   Genes: CN74_RS12580
   MetaNetX MNXR82946

4. Phosphofructokinase, EC 2.7.1.11
   ATP + D-Fructose 6-phosphate → ADP + D-Fructose 1,6-bisphosphate + proton  (cytosol)
   Genes: 760883.3.1182_22.peg
   MetaNetX MNXR102507

5. Fructose-Bisphosphate Aldolase, EC 4.1.2.13
   D-Fructose 1,6-bisphosphate ⇌ Dihydroxyacetone phosphate + Glyceraldehyde 3-phosphate  (cytosol)
   Genes: 760883.3.879_5.peg
   Rhea 14732; KEGG R01068; MetaNetX MNXR99459

6. Triose-Phosphate Isomerase, EC 5.3.1.1
   Dihydroxyacetone phosphate ⇌ Glyceraldehyde 3-phosphate  (cytosol)
   Genes: 760883.3.1499_45.peg
   KEGG R01015; MetaNetX MNXR104918

7. glyceraldehyde-3-phosphate dehydrogenase (NADP+) irreversible
   Glyceraldehyde 3-phosphate + Water + Nicotinamide adenine dinucleotide phosphate → 3-Phospho-D-glycerate + 2 proton + Nicotinamide adenine dinucleotide phosphate - reduced  (cytosol)
   Genes: CN74_RS09800

8. Phosphoglycerate Kinase, EC 2.7.2.3
   3-Phospho-D-glycerate + ATP ⇌ 3-Phospho-D-glyceroyl phosphate + ADP  (cytosol)
   Genes: 760883.3.972_30.peg
   Rhea 14804; KEGG R01512; MetaNetX MNXR102538

9. Glyceraldehyde-3-Phosphate Dehydrogenase, EC 1.2.1.12, 1.2.1.59
   Glyceraldehyde 3-phosphate + Nicotinamide adenine dinucleotide + hydrogenphosphate ⇌ 3-Phospho-D-glyceroyl phosphate + proton + Nicotinamide adenine dinucleotide - reduced  (cytosol)
   Genes: 760883.3.4_11.peg
   Rhea 10303; KEGG R01061; MetaNetX MNXR100040

10. D-Glyceraldehyde-3-phosphate:NADP+ oxidoreductase(phosphorylating), EC 1.2.1.13, 1.2.1.59
   Glyceraldehyde 3-phosphate + Nicotinamide adenine dinucleotide phosphate + hydrogenphosphate ⇌ 3-Phospho-D-glyceroyl phosphate + proton + Nicotinamide adenine dinucleotide phosphate - reduced  (cytosol)
   Genes: 760883.3.1376_12.peg
   MetaNetX MNXR50925

11. Phosphoglycerate Mutase, EC 5.4.2.1, 5.4.2.11, 5.4.2.12
   D-Glycerate 2-phosphate ⇌ 3-Phospho-D-glycerate  (cytosol)
   Genes: 760883.3.1583_33.peg
   Rhea 15904; KEGG R01518; MetaNetX MNXR102547

12. Glucose-6-Phosphate Isomerase, EC 5.3.1.9
   D-Glucose 6-phosphate ⇌ D-Fructose 6-phosphate  (cytosol)
   Genes: 760883.3.1914_27.peg
   MetaNetX MNXR102535

13. Phosphoglucomutase, EC 5.4.2.2, 5.4.2.5, 5.4.2.8
   D-Glucose 1-phosphate ⇌ D-Glucose 6-phosphate  (cytosol)
   Genes: CN74_RS09975
   KEGG R08639; MetaNetX MNXR102548

14. Salicin 6 phosphate glucohydrolase, EC 3.2.1.86
   Water + Salicin 6-phosphate → 2-(Hydroxymethyl)phenol + beta-D-glucose 6-phosphate  (cytosol)
   Genes: CN74_RS07505 or CN74_RS04570 or CN74_RS06835
   MetaNetX MNXR54928

15. Arbutin 6-phosphate glucohydrolase, EC 3.2.1.86
   Arbutin 6-phosphate + Water → D-Glucose 6-phosphate + Hydroquinone  (cytosol)
   Genes: CN74_RS04570 or CN74_RS06835 or CN74_RS07505
   MetaNetX MNXR80352

16. Arbutin 6-phosphate glucohydrolase, EC 3.2.1.86
   Arbutin 6-phosphate + Water → beta-D-glucose 6-phosphate + Hydroquinone  (cytosol)
   Genes: CN74_RS07505 or CN74_RS04570 or CN74_RS06835
   MetaNetX MNXR79708

17. Acetyl Coenzyme A Synthetase, EC 6.2.1.1
   Acetate + ATP + Coenzyme A → Acetyl-CoA + AMP + Diphosphate  (cytosol)
   Rhea 23179; KEGG R00235; MetaNetX MNXR95413

18. pyruvate dehydrogenase (dihydrolipoamide) reversible, EC 2.3.1.12
   S-Acetyldihydrolipoamide + Coenzyme A ⇌ Acetyl-CoA + dihydrolipoamide  (cytosol)
   Genes: CN74_RS05125
   MetaNetX MNXR55828

19. pyruvate dehydrogenase (dihydrolipoamide dehydrogenase), EC 1.8.1.4
   dihydrolipoamide + Nicotinamide adenine dinucleotide → proton + lipoamide + Nicotinamide adenine dinucleotide - reduced  (cytosol)
   Genes: CN74_RS05120 or CN74_RS10435
   MetaNetX MNXR55548

20. alcohol dehydrogenase (ethanol), EC 1.1.1.1, 1.1.1.71
   Ethanol + Nicotinamide adenine dinucleotide ⇌ Acetaldehyde + proton + Nicotinamide adenine dinucleotide - reduced  (cytosol)
   Genes: CN74_RS11665 or CN74_RS04495 or CN74_RS04785
   Rhea 25293; KEGG R00754; MetaNetX MNXR95725

21. 6-phospho-beta-glucosidase, EC 3.2.1.86
   6-Phospho-beta-D-glucosyl-(1,4)-D-glucose + Water → D-Glucose 6-phosphate + D-glucose  (cytosol)
   Genes: CN74_RS07505 or CN74_RS06835 or CN74_RS04570
   MetaNetX MNXR93692

22. aldose 1-epimerase (glucose), reversible, EC 5.1.3.3
   beta D-glucose ⇌ D-glucose  (cytosol)
   Genes: CN74_RS03500
   MetaNetX MNXR93728

23. Hexokinase (D-Glucose:ATP), EC 2.7.1.1, 2.7.1.2
   ATP + D-glucose → ADP + D-Glucose 6-phosphate + proton  (cytosol)
   Genes: CN74_RS07090
   Rhea 17828; KEGG R00299; MetaNetX MNXR100612

24. Enolase, EC 4.2.1.11
   D-Glycerate 2-phosphate ⇌ Water + Phosphoenolpyruvate  (cytosol)
   Genes: 760883.3.1384_3.peg
   Rhea 10167; KEGG R00658; MetaNetX MNXR97932

25. Pyruvate Kinase, EC 2.7.1.40
   ADP + proton + Phosphoenolpyruvate → ATP + Pyruvate  (cytosol)
   Genes: 760883.3.1183_36.peg
   Rhea 18160; KEGG R00200; MetaNetX MNXR103371

26. L-Lactate Dehydrogenase, EC 1.1.1.27
   L-lactate + Nicotinamide adenine dinucleotide ⇌ proton + Nicotinamide adenine dinucleotide - reduced + Pyruvate  (cytosol)
   Genes: CN74_RS05370
   Rhea 23447; KEGG R00703; MetaNetX MNXR101040

27. fructose-1-phosphate kinase, EC 2.7.1.56
   ATP + D-Fructose 1-phosphate → ADP + D-Fructose 1,6-bisphosphate + proton  (cytosol)
   Genes: CN74_RS08710 and CN74_RS05240
   MetaNetX MNXR2301

28. glucose-1-phosphate adenylyltransferase, EC 2.7.7.27
   ATP + D-Glucose 1-phosphate + proton → ADP alpha-D-glucoside(2-) + Diphosphate  (cytosol)
   Genes: CN74_RS09810 and CN74_RS09815
   MetaNetX MNXR33815

29. ATPD-glucose 6-phosphotransferase, EC 2.7.1.1
   ATP + beta D-glucose → ADP + beta-D-glucose 6-phosphate + proton  (cytosol)
   Genes: CN74_RS07090
   MetaNetX MNXR5673

30. Phosphofructokinase, EC 2.7.1.11
   ATP + D-Tagatose 6-phosphate → ADP + proton + D-Tagatose 1,6-biphosphate  (cytosol)
   Genes: (CN74_RS05240 and CN74_RS08710) or CN74_RS08810
   MetaNetX MNXR4173